Mb_iAF692 (ankueken/concordant_complexes): Alanine and Aspartate Metabolism
Organism: an organism or community that the file does not name
16 reactions and 20 genes.

1. L alanine transaminase, EC 2.6.1.2
   2 Oxoglutarate + L Alanine <-> L Glutamate + Pyruvate  (cytosol)
   Genes: MBd3636
   Note: PROTEIN_ASSOCIATION: Aat
PROTEIN_CLASS: 2.6.1.2

2. aspartate transaminase, EC 2.6.1.1
   2 Oxoglutarate + L Aspartate <-> L Glutamate + Oxaloacetate  (cytosol)
   Genes: MBd2320
   Note: PROTEIN_ASSOCIATION: AspC
PROTEIN_CLASS: 2.6.1.1

3. pyruvate carboxylase, EC 6.4.1.1
   ATP + Bicarbonate + Pyruvate -> ADP + H + Oxaloacetate + Phosphate  (cytosol)
   Genes: MBd3657 and MBd3656
   Note: PROTEIN_ASSOCIATION: ( PycA1 and PycB1 )
PROTEIN_CLASS: 6.4.1.1

4. Alanyl tRNA synthetase, EC 6.1.1.7
   L Alanine + ATP + tRNA Ala R -> L Alanyl tRNA Ala + AMP + Diphosphate  (cytosol)
   Genes: MBd2483 or MBd2329
   Note: PROTEIN_ASSOCIATION: AlaS
PROTEIN_CLASS: 6.1.1.7

5. homoserine dehydrogenase NADPH, EC 1.1.1.3
   L Homoserine + NADP+ <-> L Aspartate 4 semialdehyde + H + Nicotinamide adenine dinucleotide phosphate reduced  (cytosol)
   Genes: MBd2822
   Note: PROTEIN_ASSOCIATION: Hom
PROTEIN_CLASS: 1.1.1.3

6. adenylosuccinate lyase
   N6 1 2 Dicarboxyethyl AMP -> AMP + Fumarate  (cytosol)
   Genes: MBd4683
   Note: PROTEIN_ASSOCIATION: PurB
PROTEIN_CLASS: 4.3.2.2

7. argininosuccinate lyase, EC 4.3.2.1
   N omega L Arginino succinate <-> L Arginine + Fumarate  (cytosol)
   Genes: MBd4851
   Note: PROTEIN_ASSOCIATION: ArgH
PROTEIN_CLASS: 4.3.2.1

8. adenylosuccinate synthase, EC 6.3.4.4
   L Aspartate + GTP + IMP -> N6 1 2 Dicarboxyethyl AMP + GDP + 2 H + Phosphate  (cytosol)
   Genes: MBd3260
   Note: PROTEIN_ASSOCIATION: PurA
PROTEIN_CLASS: 6.3.4.4

9. argininosuccinate synthase, EC 6.3.4.5
   L Aspartate + ATP + L Citrulline -> AMP + N omega L Arginino succinate + H + Diphosphate  (cytosol)
   Genes: MBd0981 or MBd0198
   Note: PROTEIN_ASSOCIATION: ArgG
PROTEIN_CLASS: 6.3.4.5

10. aspartate semialdehyde dehydrogenase irreversible
   4 Phospho L aspartate + H + Nicotinamide adenine dinucleotide phosphate reduced -> L Aspartate 4 semialdehyde + NADP+ + Phosphate  (cytosol)
   Genes: MBd4367
   Note: PROTEIN_ASSOCIATION: Hom2
PROTEIN_CLASS: 1.2.1.11

11. L asparaginase, EC 3.5.1.1, 3.5.1.38, 3.5.5.4
   L Asparagine + H2O -> L Aspartate + Ammonium  (cytosol)
   Genes: MBd4852
   Note: PROTEIN_ASSOCIATION: AnsA
PROTEIN_CLASS: 3.5.1.1

12. asparagine synthase glutamine hydrolysing, EC 6.3.5.4
   L Aspartate + ATP + L Glutamine + H2O -> AMP + L Asparagine + L Glutamate + H + Diphosphate  (cytosol)
   Genes: MBd1288
   Note: PROTEIN_ASSOCIATION: Asn2
PROTEIN_CLASS: 6.3.5.4

13. aspartate 1 decarboxylase, EC 4.1.1.11, 4.1.1.15
   L Aspartate + H -> beta Alanine + CO2  (cytosol)
   Genes: MBd3426 or MBd1187
   Note: PROTEIN_ASSOCIATION: Gad
PROTEIN_CLASS: 4.1.1.11

14. aspartate carbamoyltransferase, EC 2.1.3.2
   L Aspartate + Carbamoyl phosphate -> N Carbamoyl L aspartate + H + Phosphate  (cytosol)
   Genes: MBd4440
   Note: PROTEIN_ASSOCIATION: PyrB
PROTEIN_CLASS: 2.1.3.2

15. aspartate kinase irreversible
   L Aspartate + ATP -> 4 Phospho L aspartate + ADP  (cytosol)
   Genes: MBd4038
   Note: PROTEIN_ASSOCIATION: LysC
PROTEIN_CLASS: 2.7.2.4

16. Aspartyl tRNA synthetase, EC 6.1.1.12, 6.1.1.23
   L Aspartate + ATP + tRNA Asp R -> AMP + L Aspartyl tRNA Asp + Diphosphate  (cytosol)
   Genes: MBd2281
   Note: PROTEIN_ASSOCIATION: AspS
PROTEIN_CLASS: 6.1.1.12

Genes: MBd4683, MBd3260, MBd3636, MBd2483, MBd2329, MBd4851, MBd0981, MBd0198, MBd4367, MBd4852, MBd1288, MBd3426, MBd1187, MBd4440, MBd4038, MBd2320, MBd2281, MBd2822, MBd3657, MBd3656